A KEGG organism pathway
Organism: Bradyrhizobium sp. NDS-1 (Prokaryotes > Bacteria > Alphaproteobacteria > Bradyrhizobium)
Projected from a reference pathway through KEGG orthologs, so not all of it need apply to this organism.
Only part of this genome's gene assignments is listed here.

Reactions:
- Glycine => L-Serine. 5,10-Methylenetetrahydrofolate + Glycine + H2O <=> Tetrahydrofolate + L-Serine (R00945, EC 2.1.2.1). Catalysed by glycine hydroxymethyltransferase: glyA (RX330_17620).
- 2-Phospho-D-glycerate <=> Phosphoenolpyruvate. 2-Phospho-D-glycerate <=> Phosphoenolpyruvate + H2O (R00658, EC 4.2.1.11). Catalysed by enolase 1/2/3: eno (RX330_18620).
- Phosphoenolpyruvate => Oxaloacetate. Orthophosphate + Oxaloacetate <=> H2O + Phosphoenolpyruvate + CO2 (R00345, EC 4.1.1.31). Catalysed by phosphoenolpyruvate carboxylase: ppc (RX330_26525).
- Oxaloacetate => (S)-Malate. (S)-Malate + NAD+ <=> Oxaloacetate + NADH + H+ (R00342, EC 1.1.1.37). Catalysed by malate dehydrogenase: mdh (RX330_01895).
- Acetyl phosphate <=> Acetyl-CoA. Acetyl-CoA + Orthophosphate <=> CoA + Acetyl phosphate (R00230, EC 2.3.1.8). Catalysed by phosphate acetyltransferase: RX330_28205.
- (2R)-3-Sulfolactate => 3-Sulfopyruvate. (2R)-3-Sulfolactate + NAD+ <=> 3-Sulfopyruvate + NADH + H+ (R07136, EC 1.1.1.37). Catalysed by malate dehydrogenase: mdh.
- Glycerone phosphate <=> D-Fructose 1,6-bisphosphate. D-Fructose 1,6-bisphosphate <=> Glycerone phosphate + D-Glyceraldehyde 3-phosphate (R01068, EC 4.1.2.13). Catalysed by fructose-bisphosphate aldolase, class II: fba (RX330_28640), fba (RX330_31910).
- D-Fructose 1,6-bisphosphate => D-Fructose 6-phosphate. D-Fructose 1,6-bisphosphate + H2O <=> D-Fructose 6-phosphate + Orthophosphate (R00762, EC 3.1.3.11). Catalysed by fructose-1,6-bisphosphatase II / sedoheptulose-1,7-bisphosphatase: glpX (RX330_20790).
- O-Phospho-L-serine => L-Serine. O-Phospho-L-serine + H2O <=> L-Serine + Orthophosphate (R00582, EC 3.1.3.3). Catalysed by phosphoserine phosphatase: serB (RX330_07585).
- L-Serine => 5,10-Methylenetetrahydromethanopterin. L-Serine + 5,6,7,8-Tetrahydromethanopterin <=> 5,10-Methylenetetrahydromethanopterin + Glycine + H2O (R09099, EC 2.1.2.1). Catalysed by glycine hydroxymethyltransferase: glyA.
- Formate => CO2. Formate + NAD+ <=> H+ + CO2 + NADH (R00519, EC 1.17.1.9). Catalysed by formate dehydrogenase iron-sulfur subunit: fdh3B (RX330_16885), RX330_25665; formate dehydrogenase beta subunit: RX330_29115.
- Formaldehyde <=> S-(Hydroxymethyl)glutathione. Glutathione + Formaldehyde <=> S-(Hydroxymethyl)glutathione (R06982, EC 4.4.1.22). Catalysed by S-(hydroxymethyl)glutathione synthase: gfa (RX330_27760).
- S-Formylglutathione => Formate. S-Formylglutathione + H2O <=> Formate + Glutathione (R00527, EC 3.1.2.12). Catalysed by S-formylglutathione hydrolase: fghA (RX330_08770).

This pathway is Methane metabolism - Bradyrhizobium sp. NDS-1.
KEGG pathway bran00680
Class: Metabolism > Energy metabolism

Methane is metabolized principally by methanotrophs and methanogens in the global carbon cycle. Methanotrophs consume methane as the only source of carbon, while methanogens produce methane as a metabolic byproduct. Methylotrophs, which are microorganisms that can obtain energy for growth by oxidizing one-carbon compounds, such as methanol and methane, are situated between methanotrophs and methanogens. Methanogens can obtain energy for growth by converting a limited number of substrates to methane under anaerobic conditions. Three types of methanogenic pathways are known: CO2 to methane, methanol to methane, and acetate to methane. Methanogens use 2-mercaptoethanesulfonate (CoM; coenzyme M) as the terminal methyl carrier in methanogenesis and have four enzymes for CoM biosynthesis. Coenzyme B-Coenzyme M heterodisulfide reductase (Hdr), requiring for the final reaction steps of methanogenic pathway, is divided into two types: cytoplasmic HdrABC in most methanogens and membrane-bound HdrED in Methanosarcina species. In methanotrophs and methyltrophs methane is oxidized to form formaldehyde, which is at the diverging point for further oxidation to CO2 for energy source and assimilation for biosynthesis. There are three pathways that convert formaldehyde to C2 or C3 compounds: serine pathway, ribulose monophosphate pathway, and xylulose monophosphate pathway. The first two pathways are found in prokaryotes and the third is found in yeast. As a special case of methylotrophs, various amines can be used as carbon sources in trimethylamine metabolism.
